Threonine and Lysine Metabolism in an organism or community that the file does not name
Subsystem of GCF_964251365.1 (pascalaldo/bigg_models_data), a genome-scale metabolic model of an organism or community that the file does not name. It holds 13 reactions and 20 genes.
The model file names no subsystems; reactions are grouped by the subsystem or pathway that their identifiers have in BiGG, VMH, KEGG or MetaCyc, so a group may be only a fragment of its pathway.

1. Aspartate kinase, EC 2.7.2.4
   L-Aspartate + ATP <-> 4-Phospho-L-aspartate + ADP  (cytosol)
   Genes: CLOINNGCF_964251365_02960 or CLOINNGCF_964251365_05030 or CLOINNGCF_964251365_16295 or CLOINNGCF_964251365_20760

2. Aspartate-semialdehyde dehydrogenase, EC 1.2.1.11
   L-Aspartate 4-semialdehyde + NADP+ + Phosphate <-> 4-Phospho-L-aspartate + H+ + NADPH  (cytosol)
   Genes: CLOINNGCF_964251365_16300

3. Homoserine dehydrogenase (NADPH), EC 1.1.1.3
   L-Homoserine + NADP+ <-> L-Aspartate 4-semialdehyde + H+ + NADPH  (cytosol)
   Genes: CLOINNGCF_964251365_16290

4. Dihydrodipicolinate synthase
   L-Aspartate 4-semialdehyde + Pyruvate -> 2,3-Dihydrodipicolinate + 2 H2O + H+  (cytosol)
   Genes: CLOINNGCF_964251365_01165 or CLOINNGCF_964251365_02950 or CLOINNGCF_964251365_08315

5. Dihydrodipicolinate reductase (NADPH), EC 1.3.1.26
   2,3-Dihydrodipicolinate + H+ + NADPH -> NADP+ + 2,3,4,5-Tetrahydrodipicolinate  (cytosol)
   Genes: CLOINNGCF_964251365_02945

6. Tetrahydrodipicolinate succinylase, EC 2.3.1.117
   H2O + Succinyl-CoA + 2,3,4,5-Tetrahydrodipicolinate -> CoA + N-Succinyl-2-L-amino-6-oxoheptanedioate  (cytosol)
   Genes: CLOINNGCF_964251365_02940

7. Succinyldiaminopimelate transaminase, EC 2.6.1.17
   2-Oxoglutarate + N-Succinyl-LL-2,6-diaminoheptanedioate <-> L-Glutamate + N-Succinyl-2-L-amino-6-oxoheptanedioate  (cytosol)
   Genes: CLOINNGCF_964251365_09085 or CLOINNGCF_964251365_20020

8. Homoserine kinase, EC 2.7.1.39
   ATP + L-Homoserine -> ADP + H+ + O-Phospho-L-homoserine  (cytosol)
   Genes: CLOINNGCF_964251365_16280

9. Threonine synthase, EC 4.2.3.1
   H2O + O-Phospho-L-homoserine -> Phosphate + L-Threonine  (cytosol)
   Genes: CLOINNGCF_964251365_16285

10. Threonine aldolase, EC 4.1.2.48, 4.1.2.5
   L-Threonine -> Acetaldehyde + Glycine  (cytosol)
   Genes: CLOINNGCF_964251365_12865

11. Succinyl-diaminopimelate desuccinylase, EC 3.5.1.18
   H2O + N-Succinyl-LL-2,6-diaminoheptanedioate -> LL-2,6-Diaminoheptanedioate + Succinate  (cytosol)
   Genes: CLOINNGCF_964251365_01110 or CLOINNGCF_964251365_02980

12. Diaminopimelate epimerase, EC 5.1.1.7
   LL-2,6-Diaminoheptanedioate <-> Meso-2,6-Diaminoheptanedioate  (cytosol)
   Genes: CLOINNGCF_964251365_02955

13. Diaminopimelate decarboxylase, EC 4.1.1.20
   Meso-2,6-Diaminoheptanedioate + H+ -> CO2 + L-Lysine  (cytosol)
   Genes: CLOINNGCF_964251365_02965